Glycine, serine and threonine metabolism in Homo sapiens
Subsystem of blankName (saracardoso/Metabolic_Models), a genome-scale metabolic model of Homo sapiens. It holds 63 reactions and 50 genes.

1. MAR00457, EC 2.7.1.31
   ATP + glycerate → 3-phospho-D-glycerate + ADP + H+  (cytosol)
   Genes: GLYCTK
   Evidence: PMID 16753811, 216417, 2537226, 6252205

2. MAR03839, EC 1.1.1.95
   3-phospho-D-glycerate + NAD+ ⇌ 3-phosphonooxypyruvate + H+ + NADH  (cytosol)
   Genes: PHGDH or UBAC2
   Evidence: PMID 14645240

3. MAR03841, EC 2.6.1.52
   3-phosphonooxypyruvate + glutamate ⇌ 3-phosphoserine + AKG  (cytosol)
   Genes: PSAT1
   Evidence: PMID 12633500, 6089514

4. MAR03843, EC 3.1.3.3
   3-phosphoserine + H2O → Pi + serine  (cytosol)
   Genes: VPS29 or PSPH
   Evidence: PMID 4307821 Closed in the default model.

5. MAR03845, EC 2.1.2.1
   serine + THF → 5,10-methylene-THF + glycine + H2O  (cytosol)
   Genes: SHMT1
   Evidence: PMID 10762066, 6821365, 8505317 Closed in the default model.

6. MAR03901, EC 2.1.1.20
   glycine + SAM → H+ + SAH + sarcosine  (cytosol)
   Genes: GNMT
   Evidence: PMID 9597750

7. MAR04700, EC 1.5.8.4
   formaldehyde + H+ + NADPH + sarcosine ⇌ dimethylglycine + H2O + NADP+  (cytosol)
   Genes: PDPR or DMGDH

8. MAR04582, EC 2.1.4.1
   arginine + glycine ⇌ guanidinoacetate + ornithine  (cytosol)
   Genes: GATM
   Evidence: PMID 15465786, 9148748

9. Formation of Hexanoyl-Glycine, EC 2.3.1.13
   glycine + hexanoyl-CoA → CoA + H+ + Hexanoyl-Glycine  (cytosol)
   Genes: GLYAT
   Evidence: PMID 500826, 8283379, 22133302, 8725270 Closed in the default model.

10. Formation of Suberyl-Glycine, EC 2.3.1.13
   glycine + Suberyl Coenzyme A → CoA + H+ + Suberyl-Glycine  (cytosol)
   Genes: GLYAT
   Evidence: PMID 2775902, 947635 Closed in the default model.

11. MAR03883, EC 4.3.1.17, 4.3.1.19
   serine → H+ + NH3 + pyruvate  (cytosol)
   Genes: SDS or SDSL or SRR
   Evidence: PMID 4433562 Closed in the default model.

12. MAR04198, EC 2.6.1.51
   pyruvate + serine → alanine + hydroxypyruvate  (cytosol)
   Genes: AGXT
   Evidence: PMID 10347152, 6469715

13. MAR04199, EC 3.5.1.14
   H2O + N-acetyl-L-alanine ⇌ acetate + alanine  (cytosol)
   Genes: ABHD14A-ACY1 or ACY1
   Evidence: PMID 9518469

14. MAR04200, EC 4.3.1.17, 4.3.1.19
   serine → dehydroalanine + H2O  (cytosol)
   Genes: SDS or SDSL or SRR
   Evidence: PMID 4433562 Closed in the default model.

15. MAR03974, EC 4.3.1.17, 4.3.1.19
   dehydroalanine + H2O → H+ + NH3 + pyruvate  (cytosol)
   Genes: SDS or SDSL or SRR
   Evidence: PMID 15618015, 4156834 Closed in the default model.

16. MAR00460, EC 2.7.1.31
   ATP + glycerate → 3-phospho-D-glycerate + ADP + H+  (mitochondria)
   Genes: GLYCTK
   Evidence: PMID 16753811, 216417, 2537226, 6252205

17. MAR03750, EC 2.3.1.13
   CoA + H+ + isobutyrylglycine → glycine + isobutyryl-CoA  (mitochondria)
   Genes: GLYAT or GLYATL2 or GLYATL1
   Evidence: PMID 3707752 Closed in the default model.

18. MAR03771, EC 2.3.1.13
   CoA + H+ + isovalerylglycine ⇌ glycine + isovaleryl-CoA  (mitochondria)
   Genes: GLYAT or GLYATL2 or GLYATL1
   Evidence: PMID 3707752

19. MAR03782, EC 2.3.1.13
   2-methylbutyryl-CoA + glycine → 2-methylbutyrylglycine + CoA + H+  (mitochondria)
   Genes: GLYAT or GLYATL2 or GLYATL1
   Evidence: PMID 3707752 Closed in the default model.

20. MAR03847, EC 2.3.1.29
   CoA + L-2-amino-3-oxobutanoic acid ⇌ acetyl-CoA + glycine  (mitochondria)
   Genes: GCAT

21. Acetylation of Glycine
   acetyl-CoA + glycine → CoA + H+ + Acetyl-Glycine  (mitochondria)
   Evidence: PMID 24816252

22. Acetylation of Threonine
   acetyl-CoA + threonine → CoA + H+ + Acetyl-Threonine  (mitochondria)
   Evidence: PMID 24816252 Closed in the default model.

23. Acetylation of Homoserine
   acetyl-CoA + homoserine → CoA + H+ + Acetylhomoserine  (mitochondria)
   Evidence: PMID 24816252 Closed in the default model.

24. MAR04742, EC 2.3.1.37
   glycine + H+ + succinyl-CoA → 5-aminolevulinate + CO2 + CoA  (mitochondria)
   Genes: ALAS1 or ALAS2 or CPNE7
   Evidence: PMID 7592562

25. MAR04792, EC 2.1.2.1
   5,10-methylene-THF + glycine + H2O ⇌ serine + THF  (mitochondria)
   Genes: SHMT2
   Evidence: PMID 10762066, 6821365, 8505317

26. MAR08434, EC 1.8.1.4, 2.1.2.10
   S-aminomethyldihydrolipoamide + THF → 5,10-methylene-THF + dihydrolipoamide + H+ + NH3  (mitochondria)
   Genes: DLD and GCSH and AMT and GLDC

27. MAR06409, EC 1.8.1.4, 2.1.2.10
   H+ + lipoamide + NADH ⇌ dihydrolipoamide + NAD+  (mitochondria)
   Genes: DLD and GCSH and AMT and GLDC
   Evidence: PMID 2643922

28. MAR08436, EC 1.8.1.4, 2.1.2.10
   S-aminomethyldihydrolipoylprotein + THF → 5,10-methylene-THF + dihydrolipoylprotein + H+ + NH3  (mitochondria)
   Genes: DLD and GCSH and AMT and GLDC

29. MAR08437, EC 1.8.1.4, 2.1.2.10
   H+ + lipoylprotein + NADH ⇌ dihydrolipoylprotein + NAD+  (mitochondria)
   Genes: DLD and GCSH and AMT and GLDC

30. MAR08433, EC 1.8.1.4, 2.1.2.10
   glycine + H+ + lipoamide → CO2 + S-aminomethyldihydrolipoamide  (mitochondria)
   Genes: DLD and GCSH and AMT and GLDC

31. MAR08435, EC 1.4.4.2
   glycine + H+ + lipoylprotein → CO2 + S-aminomethyldihydrolipoylprotein  (mitochondria)
   Genes: DLD and GCSH and AMT and GLDC

32. Formation of Propionyl-Glycine, EC 2.3.1.13
   glycine + propanoyl-CoA → CoA + H+ + Propionyl-Glycine  (mitochondria)
   Genes: GLYAT Closed in the default model.

33. Formation of Tiglylglycine, EC 2.3.1.13
   glycine + tiglyl-CoA → CoA + H+ + Tiglyl Glycine  (mitochondria)
   Genes: GLYAT Closed in the default model.

34. MAR03770, EC 1.3.8.5
   3-methylcrotonyl-CoA + FADH2 ⇌ FAD + isovaleryl-CoA  (mitochondria)
   Genes: ACADSB

35. MAR03752, EC 1.3.8.5
   FADH2 + methacrylyl-CoA ⇌ FAD + isobutyryl-CoA  (mitochondria)
   Genes: ACADSB

36. MAR03772, EC 2.3.1.13
   3-methylcrotonoylglycine + CoA + H+ → 3-methylcrotonyl-CoA + glycine  (mitochondria)
   Genes: GLYAT or GLYATL2 or GLYATL1
   Evidence: PMID 657530, 11406611 Closed in the default model.

37. MAR03784, EC 1.3.8.5
   2-methylbutyryl-CoA + FAD ⇌ FADH2 + tiglyl-CoA  (mitochondria)
   Genes: ACADSB

38. MAR03849, EC 1.5.3.1, 1.5.99.1
   H2O + O2 + sarcosine → formaldehyde + glycine + H2O2  (peroxisome)
   Genes: SARDH or PIPOX Closed in the default model.

39. MAR04789, EC 1.4.3.3
   glycine + H2O + O2 → glyoxalate + H+ + H2O2 + NH3  (peroxisome)
   Genes: DAO Closed in the default model.

40. MAR04791, EC 2.6.1.44
   alanine + glyoxalate → glycine + pyruvate  (peroxisome)
   Genes: AGXT Closed in the default model.

41. MAR04467, EC 2.6.1.51
   pyruvate + serine → alanine + hydroxypyruvate  (peroxisome)
   Genes: AGXT Closed in the default model.

42. MAR03852, EC 1.4.3.21
   aminoacetone + H2O + O2 → H+ + H2O2 + methylglyoxal + NH3  (cytosol)
   Genes: AOC3 Closed in the default model.

43. MAR03856, EC 1.1.1.79, 1.1.1.81
   H+ + methylglyoxal + NADH → D-lactaldehyde + NAD+  (cytosol)
   Genes: GRHPR

44. MAR03860
   H+ + L-2-amino-3-oxobutanoic acid → aminoacetone + CO2  (mitochondria)

45. MAR03939, EC 2.3.1.37
   2-amino-3-oxoadipate + CoA → glycine + succinyl-CoA  (mitochondria)
   Genes: ALAS1 or ALAS2 or CPNE7
   Evidence: PMID 7592562 Closed in the default model.

46. MAR04584, EC 2.7.3.2
   ATP + creatine → ADP + creatine-phosphate + H+  (cytosol)
   Genes: CKM or CKMT2 or CKB or CKMT1A or CKMT1B Closed in the default model.

47. MAR04696, EC 1.1.99.1
   choline + NAD+ → betaine_aldehyde + H+ + NADH  (cytosol)
   Genes: CHDH

48. MAR04697, EC 1.2.1.8
   betaine_aldehyde + H2O + NAD+ → betaine + 2 H+ + NADH  (cytosol)
   Genes: ALDH7A1
   Evidence: PMID 10505788, 7646513 Closed in the default model.

49. MAR04699, EC 2.1.1.5
   betaine + homocysteine → dimethylglycine + methionine  (cytosol)
   Genes: BHMT2 or BHMT Closed in the default model.

50. MAR04698, EC 1.2.1.8
   betaine_aldehyde + H2O + NADP+ → betaine + 2 H+ + NADPH  (cytosol)
   Genes: ALDH7A1
   Evidence: PMID 10505788, 7646513

51. MAR04788, EC 2.6.1.44
   alanine + glyoxalate → glycine + pyruvate  (mitochondria)
   Genes: AGXT2 or AGXT Closed in the default model.

52. MAR08439, EC 1.5.8.4
   dimethylglycine + FAD + H2O → FADH2 + formaldehyde + sarcosine  (mitochondria)
   Genes: DMGDH Closed in the default model.

53. MAR08441, EC 1.1.99.1
   choline + FAD → betaine_aldehyde + FADH2  (mitochondria)
   Genes: CHDH

54. MAR08440, EC 1.2.1.8
   betaine_aldehyde + H2O + NAD+ → betaine + 2 H+ + NADH  (mitochondria)
   Genes: ALDH7A1

55. MAR09718, EC 2.7.1.39
   ATP + homoserine → ADP + H+ + O-phospho-L-homoserine  (cytosol)

56. MAR09486, EC 4.2.3.1
   H2O + O-phospho-L-homoserine → Pi + threonine  (cytosol)
   Genes: THNSL1

57. MAR04284
   threonine → acetaldehyde + glycine  (cytosol) Closed in the default model.

58. MAR04348, EC 4.3.1.19
   threonine → 2-oxobutyrate + H+ + NH3  (cytosol)
   Genes: SDS or SDSL Closed in the default model.

59. MAR08442, EC 1.2.7.2
   2-oxobutyrate + CoA + NAD+ → CO2 + NADH + propanoyl-CoA  (cytosol) Closed in the default model.

60. MAR05392, EC 6.3.2.17
   6 ATP + 6 glutamate + THF → 6 ADP + 6 H+ + 6 Pi + THF-hexaglutamate  (cytosol)
   Genes: FPGS
   Evidence: PMID 16859665, 2645826, 2695555, 7027025, 7142207

61. MAR05393, EC 3.4.19.9
   6 H2O + THF-hexaglutamate → 6 glutamate + THF  (cytosol)
   Genes: GGH
   Evidence: PMID 12909365, 16859665

62. MAR07702, EC 1.1.1.79, 1.1.1.81
   glyoxalate + H+ + NADPH ⇌ glycolate + NADP+  (cytosol)
   Genes: GRHPR

63. MAR07703, EC 1.1.3.15
   glycolate + O2 → glyoxalate + H2O2  (cytosol)
   Genes: HAO1 or HAO2 Closed in the default model.

Genes: GLYCTK, GLYAT, GLYATL2, GLYATL1, ACADSB, PHGDH, UBAC2, PSAT1, VPS29, PSPH, SHMT1, GCAT, SARDH, PIPOX, AOC3, GRHPR, SDS, SDSL, SRR, GNMT, ALAS1, ALAS2, CPNE7, AGXT, ABHD14A-ACY1, ACY1, GATM, CKM, CKMT2, CKB, CKMT1A, CKMT1B, CHDH, ALDH7A1, BHMT2, BHMT, PDPR, DMGDH, AGXT2, DAO, SHMT2, FPGS, GGH, DLD, GCSH, AMT, GLDC, HAO1, HAO2, THNSL1